One subsystem of iBsu1147R (tibbdc/ECMpy), a genome-scale metabolic model of Bacillus subtilis subsp. subtilis str. 168: 22 reactions and 23 genes.
The model file names no subsystems; reactions are grouped by the subsystem or pathway that their identifiers have in BiGG, VMH, KEGG or MetaCyc, so a group may be only a fragment of its pathway.

reaction | equation | compartment | EC | gene rule | PMID
Enolase (EC 4.2.1.11) | 2-Phospho-D-glycerate <=> H2O + Phosphoenolpyruvate | cytosol | 4.2.1.11 | eno [BSU33900] | -
Pyruvate kinase (EC 2.7.1.40) | ADP + Phosphoenolpyruvate => ATP + Pyruvate | cytosol | 2.7.1.40 | pyk [BSU29180] | -
Phosphoenolpyruvate synthase (EC 2.7.9.2) | ATP + H2O + Pyruvate => AMP + H+ + Phosphoenolpyruvate + Orthophosphate | cytosol | 2.7.9.2 | yppS [BSU18830] | -
Complex that carries out the oxidative decarboxylation of pyruvate to form acetyl-CoA | CoA + NAD+ + Pyruvate => Acetyl-CoA + CO2 + NADH | cytosol | 1.2.1, 1.2.1.51, 1.2.4.1 | pdhA [BSU14580] and pdhB [BSU14590] and pdhC [BSU14600] and pdhD [BSU14610] | -
Glucose-1-phosphate adenylyltransferase (EC 2.7.7.27);Glycogen biosynthesis protein GlgD, glucose-1-phosphate adenylyltransferase family(BSU30960) | ATP + D-Glucose 1-phosphate => ADP-glucose + Pyrophosphate | cytosol | 2.7.7.27 | glgD [BSU30960] and glgC [BSU30970] | -
Glycogen synthase, ADP-glucose transglucosylase (EC 2.4.1.21) | ADP-glucose + glycogen(n-1) <=> ADP + Glycogen | cytosol | 2.4.1.21 | glgA [BSU30950] | -
Phosphoglucosamine mutase (EC 5.4.2.10) | D-Glucose 1-phosphate <=> D-Glucose 6-phosphate | cytosol | 5.4.2.10 | glmM [BSU01770] | -
Glucose-6-phosphate isomerase (EC 5.3.1.9) | D-Glucose 6-phosphate <=> beta-D-Glucose 6-phosphate | cytosol | 5.3.1.9 | pgi [BSU31350] | -
Glucose-6-phosphate isomerase (EC 5.3.1.9) | beta-D-Glucose 6-phosphate <=> D-Fructose 6-phosphate | cytosol | 5.3.1.9 | pgi [BSU31350] | -
Glucose-6-phosphate isomerase (EC 5.3.1.9) | D-Glucose 6-phosphate <=> D-Fructose 6-phosphate | cytosol | 5.3.1.9 | pgi [BSU31350] | -
6-phosphofructokinase (EC 2.7.1.11) | ATP + D-Fructose 6-phosphate => ADP + D-Fructose 1,6-bisphosphate | cytosol | 2.7.1.11 | pfkA [BSU29190] | -
Fructose-bisphosphate aldolase class II (EC 4.1.2.13) | D-Fructose 1,6-bisphosphate <=> Glycerone phosphate + (2R)-2-Hydroxy-3-(phosphonooxy)-propanal | cytosol | 4.1.2.13 | fbaA [BSU37120] | -
Triosephosphate isomerase (EC 5.3.1.1);Glyceraldehyde-3-phosphate ketol-isomerase (EC 5.3.1.1)(BSU39690) | (2R)-2-Hydroxy-3-(phosphonooxy)-propanal <=> Glycerone phosphate | cytosol | 5.3.1.1 | tpiA [BSU33920] or iolH [BSU39690] | -
NAD-dependent glyceraldehyde-3-phosphate dehydrogenase (EC 1.2.1.12) | (2R)-2-Hydroxy-3-(phosphonooxy)-propanal + NAD+ + Orthophosphate <=> 3-Phospho-D-glyceroyl phosphate + NADH | cytosol | 1.2.1.12 | gapA [BSU33940] | -
NADPH-dependent glyceraldehyde-3-phosphate dehydrogenase (EC 1.2.1.13) | 3-Phospho-D-glyceroyl phosphate + NADPH => (2R)-2-Hydroxy-3-(phosphonooxy)-propanal + NADP+ + Orthophosphate | cytosol | 1.2.1.13 | gapB [BSU29020] | -
Acylphosphate phosphohydrolase (EC 3.6.1.7), putative | 3-Phospho-D-glyceroyl phosphate + H2O => 3-Phospho-D-glycerate + 2 H+ + Orthophosphate | cytosol | 3.6.1.7 | acyP [BSU07640] | -
2,3-bisphosphoglycerate-independent phosphoglycerate mutase (EC 5.4.2.1);phosphoglycerate mutase(BSU10340) | 2-Phospho-D-glycerate <=> 3-Phospho-D-glycerate | cytosol | 5.4.2.1 | pgm [BSU33910] | -
Glucokinase (EC 2.7.1.2) | ATP + D-Glucose => ADP + D-Glucose 6-phosphate | cytosol | 2.7.1.2 | glcK [BSU24850] | -
6-phospho-beta-glucosidase (EC 3.2.1.86) | Arbutin 6-phosphate + H2O => beta-D-Glucose 6-phosphate + p-Benzenediol | cytosol | 3.2.1.86 | licH [BSU38560] or bglA [BSU40110] | -
6-phospho-beta-glucosidase (EC 3.2.1.86) | H2O + Salicin 6-phosphate => Salicyl alcohol + beta-D-Glucose 6-phosphate | cytosol | 3.2.1.86 | licH [BSU38560] or bglA [BSU40110] | -
Dihydrolipoamide dehydrogenase of pyruvate dehydrogenase complex (EC 1.8.1.4);Dihydrolipoamide dehydrogenase of branched-chain alpha-keto acid dehydrogenase (EC 1.8.1.4)(BSU24060) | Dihydrolipoamide + NAD+ <=> H+ + Lipoamide + NADH | cytosol | 1.2.4.4 | pdhD [BSU14610] | -
6-phospho-beta-glucosidase (EC 3.2.1.86) | H2O + Salicin 6-phosphate => Salicyl alcohol + D-Glucose 6-phosphate | cytosol | 3.2.1.86 | bglA [BSU40110] | -

Subsystem: Glycolysis / Gluconeogenesis